Pathway: Purine metabolism - Pseudomonas aeruginosa MTB-1
KEGG pathway paem00230
Organism: Pseudomonas aeruginosa MTB-1 (Prokaryotes > Bacteria > other Gammaproteobacteria > Pseudomonas)
Genes are placed on KEGG's reference pathway by orthology. The organism may not use every step.
Class: Metabolism > Nucleotide metabolism

[De novo purine biosynthesis, PRPP + glutamine => IMP (module M00048, complete in this genome)]
1) 5-Phospho-alpha-D-ribose 1-diphosphate + L-Glutamine => 5-Phosphoribosylamine. 5-Phosphoribosylamine + Diphosphate + L-Glutamate <=> L-Glutamine + 5-Phospho-alpha-D-ribose 1-diphosphate + H2O (R01072, EC 2.4.2.14). Catalysed by amidophosphoribosyltransferase: U769_09360.
2) 5-Phosphoribosylamine => 5'-Phosphoribosylglycinamide. ATP + 5-Phosphoribosylamine + Glycine <=> ADP + Orthophosphate + 5'-Phosphoribosylglycinamide (R04144, EC 6.3.4.13). Catalysed by phosphoribosylamine---glycine ligase: U769_26635.
3) 5'-Phosphoribosylglycinamide => 5'-Phosphoribosyl-N-formylglycinamide. 10-Formyltetrahydrofolate + 5'-Phosphoribosylglycinamide <=> Tetrahydrofolate + 5'-Phosphoribosyl-N-formylglycinamide (R04325, EC 2.1.2.2). Catalysed by phosphoribosylglycinamide formyltransferase 1: purN (U769_21065). Alternatively: Formate + ATP + 5'-Phosphoribosylglycinamide <=> ADP + Orthophosphate + 5'-Phosphoribosyl-N-formylglycinamide (R06974, EC 6.3.1.21). Catalysed by phosphoribosylglycinamide formyltransferase 2: purT (U769_06120).
4) 5'-Phosphoribosyl-N-formylglycinamide => 2-(Formamido)-N1-(5'-phosphoribosyl)acetamidine. ATP + 5'-Phosphoribosyl-N-formylglycinamide + L-Glutamine + H2O <=> ADP + Orthophosphate + 2-(Formamido)-N1-(5'-phosphoribosyl)acetamidine + L-Glutamate (R04463, EC 6.3.5.3). Catalysed by phosphoribosylformylglycinamidine synthase: U769_06060.
5) 2-(Formamido)-N1-(5'-phosphoribosyl)acetamidine => Aminoimidazole ribotide. ATP + 2-(Formamido)-N1-(5'-phosphoribosyl)acetamidine <=> ADP + Orthophosphate + Aminoimidazole ribotide (R04208, EC 6.3.3.1). Catalysed by phosphoribosylformylglycinamidine cyclo-ligase: U769_21060.
6) Aminoimidazole ribotide => 5-Carboxyamino-1-(5-phospho-D-ribosyl)imidazole. ATP + Aminoimidazole ribotide + HCO3- <=> ADP + Orthophosphate + 5-Carboxyamino-1-(5-phospho-D-ribosyl)imidazole (R07404, EC 6.3.4.18). Catalysed by 5-(carboxyamino)imidazole ribonucleotide synthase: U769_29810.
7) 5-Carboxyamino-1-(5-phospho-D-ribosyl)imidazole <=> 1-(5-Phospho-D-ribosyl)-5-amino-4-imidazolecarboxylate (R07405, EC 5.4.99.18). Catalysed by 5-(carboxyamino)imidazole ribonucleotide mutase: U769_29815.
8) 1-(5-Phospho-D-ribosyl)-5-amino-4-imidazolecarboxylate <=> 1-(5'-Phosphoribosyl)-5-amino-4-(N-succinocarboxamide)-imidazole. ATP + 1-(5-Phospho-D-ribosyl)-5-amino-4-imidazolecarboxylate + L-Aspartate <=> ADP + Orthophosphate + 1-(5'-Phosphoribosyl)-5-amino-4-(N-succinocarboxamide)-imidazole (R04591, EC 6.3.2.6). Catalysed by phosphoribosylaminoimidazole-succinocarboxamide synthase: U769_20750.
9) 1-(5'-Phosphoribosyl)-5-amino-4-(N-succinocarboxamide)-imidazole <=> 1-(5'-Phosphoribosyl)-5-amino-4-imidazolecarboxamide. 1-(5'-Phosphoribosyl)-5-amino-4-(N-succinocarboxamide)-imidazole <=> Fumarate + 1-(5'-Phosphoribosyl)-5-amino-4-imidazolecarboxamide (R04559, EC 4.3.2.2). Catalysed by adenylosuccinate lyase: U769_12025, U769_07310, U769_07315.
10) 1-(5'-Phosphoribosyl)-5-amino-4-imidazolecarboxamide => 1-(5'-Phosphoribosyl)-5-formamido-4-imidazolecarboxamide. 10-Formyltetrahydrofolate + 1-(5'-Phosphoribosyl)-5-amino-4-imidazolecarboxamide <=> Tetrahydrofolate + 1-(5'-Phosphoribosyl)-5-formamido-4-imidazolecarboxamide (R04560, EC 2.1.2.3). Catalysed by phosphoribosylaminoimidazolecarboxamide formyltransferase / IMP cyclohydrolase: purH (U769_26630).
11) 1-(5'-Phosphoribosyl)-5-formamido-4-imidazolecarboxamide <=> IMP. IMP + H2O <=> 1-(5'-Phosphoribosyl)-5-formamido-4-imidazolecarboxamide (R01127, EC 3.5.4.10). Catalysed by phosphoribosylaminoimidazolecarboxamide formyltransferase / IMP cyclohydrolase: purH.

[Adenine ribonucleotide degradation, AMP => Urate (module M00958, complete in this genome)]
1) AMP => IMP. Reaction R00181. No gene is listed for this step.
2) IMP => Inosine. IMP + H2O <=> Inosine + Orthophosphate (R01126, EC 3.1.3.5, 3.1.3.-). Catalysed by 5'/3'-nucleotidase: U769_06765; GMP/IMP 5'-nucleotidase: U769_28525.
3) From the substrate of step 1: AMP => Adenosine. AMP + H2O <=> Adenosine + Orthophosphate (R00183, EC 3.1.3.5). Catalysed by 5'/3'-nucleotidase: U769_06765.
4) Adenosine => Inosine. Adenosine + H2O <=> Inosine + Ammonia (R01560, EC 3.5.4.4). Catalysed by purine-nucleoside/S-methyl-5'-thioadenosine phosphorylase / adenosine deaminase: U769_18415, U769_24895.
5) Inosine <=> Hypoxanthine. Inosine + Orthophosphate <=> Hypoxanthine + alpha-D-Ribose 1-phosphate (R01863, EC 2.4.2.1). Catalysed by purine-nucleoside/S-methyl-5'-thioadenosine phosphorylase / adenosine deaminase: U769_18415, U769_24895; purine/pyrimidine-nucleoside phosphorylase: U769_17875.
6) Hypoxanthine => Xanthine. Hypoxanthine + NAD+ + H2O <=> Xanthine + NADH + H+ (R01768, EC 1.17.1.4). Catalysed by xanthine dehydrogenase YagR molybdenum-binding subunit: U769_15975; xanthine dehydrogenase YagS FAD-binding subunit: U769_15980; xanthine dehydrogenase small subunit: U769_18140; xanthine dehydrogenase large subunit: U769_18145; xanthine dehydrogenase YagT iron-sulfur-binding subunit: U769_15985.
7) Xanthine => Urate. Xanthine + NAD+ + H2O <=> Urate + NADH + H+ (R02103, EC 1.17.1.4). Catalysed by xanthine dehydrogenase YagR molybdenum-binding subunit: U769_15975; xanthine dehydrogenase YagS FAD-binding subunit: U769_15980; xanthine dehydrogenase small subunit: U769_18140; xanthine dehydrogenase large subunit: U769_18145; xanthine dehydrogenase YagT iron-sulfur-binding subunit: U769_15985.

[Guanine ribonucleotide biosynthesis, IMP => GDP,GTP (module M00050, complete in this genome)]
1) IMP => Xanthosine 5'-phosphate. IMP + NAD+ + H2O <=> Xanthosine 5'-phosphate + NADH + H+ (R01130, EC 1.1.1.205). Catalysed by IMP dehydrogenase: U769_06025.
2) Xanthosine 5'-phosphate => GMP. ATP + Xanthosine 5'-phosphate + Ammonia <=> AMP + Diphosphate + GMP (R01230, EC 6.3.5.2). Catalysed by GMP synthase (glutamine-hydrolysing): guaA (U769_06030). Alternatively: ATP + Xanthosine 5'-phosphate + L-Glutamine + H2O <=> AMP + Diphosphate + GMP + L-Glutamate (R01231, EC 6.3.5.2). Catalysed by GMP synthase (glutamine-hydrolysing): guaA.
3) GMP <=> GDP. ATP + GMP <=> ADP + GDP (R00332, EC 2.7.4.8). Catalysed by guanylate kinase: U769_29335.
4) GDP <=> GTP. ATP + GDP <=> ADP + GTP (R00330, EC 2.7.4.6). Catalysed by nucleoside-diphosphate kinase: U769_05835.

[Adenine ribonucleotide biosynthesis, IMP => ADP,ATP (module M00049, complete in this genome)]
1) IMP => N6-(1,2-Dicarboxyethyl)-AMP. GTP + IMP + L-Aspartate <=> GDP + Orthophosphate + N6-(1,2-Dicarboxyethyl)-AMP (R01135, EC 6.3.4.4). Catalysed by adenylosuccinate synthase: U769_27065.
2) N6-(1,2-Dicarboxyethyl)-AMP => AMP. N6-(1,2-Dicarboxyethyl)-AMP <=> Fumarate + AMP (R01083, EC 4.3.2.2). Catalysed by adenylosuccinate lyase: U769_12025, U769_07310, U769_07315.
3) AMP <=> ADP. ATP + AMP <=> 2 ADP (R00127, EC 2.7.4.3). Catalysed by adenylate kinase: U769_06460.
4) ADP <=> ATP. ATP + NDP <=> ADP + Nucleoside triphosphate (R00331, EC 2.7.4.6). Catalysed by nucleoside-diphosphate kinase: U769_05835.

[Deoxyribonucleotide biosynthesis, ADP/GDP/CDP/UDP => dATP/dGTP/dCTP/dUTP (module M00053, complete in this genome)]
1) ADP => dADP. dADP + Thioredoxin disulfide + H2O <=> Thioredoxin + ADP (R02017, EC 1.17.4.1). Catalysed by ribonucleoside-diphosphate reductase alpha chain: U769_19990, U769_30180; ribonucleoside-diphosphate reductase beta chain: U769_19995.
2) dADP <=> dATP. ATP + dADP <=> ADP + dATP (R01137, EC 2.7.4.6). Catalysed by nucleoside-diphosphate kinase: U769_05835.
3) New starting compound: GDP => dGDP. dGDP + Thioredoxin disulfide + H2O <=> GDP + Thioredoxin (R02019, EC 1.17.4.1). Catalysed by ribonucleoside-diphosphate reductase alpha chain: U769_19990, U769_30180; ribonucleoside-diphosphate reductase beta chain: U769_19995.
4) dGDP <=> dGTP. ATP + dGDP <=> ADP + dGTP (R01857, EC 2.7.4.6). Catalysed by nucleoside-diphosphate kinase: U769_05835.
5) New starting compound: CDP => dCDP. dCDP + Thioredoxin disulfide + H2O <=> Thioredoxin + CDP (R02024, EC 1.17.4.1). Catalysed by ribonucleoside-diphosphate reductase alpha chain: U769_19990, U769_30180; ribonucleoside-diphosphate reductase beta chain: U769_19995.
6) dCDP => dCTP. ATP + dCDP <=> ADP + dCTP (R02326, EC 2.7.4.6). Catalysed by nucleoside-diphosphate kinase: U769_05835.
7) New starting compound: UDP => dUDP. dUDP + Thioredoxin disulfide + H2O <=> Thioredoxin + UDP (R02018, EC 1.17.4.1). Catalysed by ribonucleoside-diphosphate reductase alpha chain: U769_19990, U769_30180; ribonucleoside-diphosphate reductase beta chain: U769_19995.
8) dUDP => dUTP. ATP + dUDP <=> ADP + dUTP (R02331, EC 2.7.4.6). Catalysed by nucleoside-diphosphate kinase: U769_05835.

[Guanine ribonucleotide degradation, GMP => Urate (module M00959, complete in this genome)]
1) GMP => Guanosine. GMP + H2O <=> Guanosine + Orthophosphate (R01227, EC 3.1.3.5, 3.1.3.-). Catalysed by 5'/3'-nucleotidase: U769_06765; GMP/IMP 5'-nucleotidase: U769_28525.
2) Guanosine <=> Guanine. Guanosine + Orthophosphate <=> Guanine + alpha-D-Ribose 1-phosphate (R02147, EC 2.4.2.1). Catalysed by purine-nucleoside/S-methyl-5'-thioadenosine phosphorylase / adenosine deaminase: U769_18415, U769_24895; purine/pyrimidine-nucleoside phosphorylase: U769_17875.
3) Guanine => Xanthine. Guanine + H2O <=> Xanthine + Ammonia (R01676, EC 3.5.4.3). Catalysed by guanine deaminase: U769_00700, U769_12730, U769_18155.
4) Xanthine => Urate. Reaction R02103 (U769_15975, U769_15980, U769_18140, U769_18145, U769_15985), as in step 7 of module M00958.

[Purine degradation, xanthine => urea (module M00546, partly present)]
1) Xanthine => Urate. Reaction R02103 (U769_15975, U769_15980, U769_18140, U769_18145, U769_15985), as in step 7 of module M00958.
2) Urate => 5-Hydroxyisourate. Reaction R02106 or R09514. No gene is listed for this step.
3) 5-Hydroxyisourate => 5-Hydroxy-2-oxo-4-ureido-2,5-dihydro-1H-imidazole-5-carboxylate. 5-Hydroxyisourate + H2O <=> 5-Hydroxy-2-oxo-4-ureido-2,5-dihydro-1H-imidazole-5-carboxylate (R06601, EC 3.5.2.17). Catalysed by 5-hydroxyisourate hydrolase: U769_18170.
4) 5-Hydroxy-2-oxo-4-ureido-2,5-dihydro-1H-imidazole-5-carboxylate => (S)-Allantoin. 5-Hydroxy-2-oxo-4-ureido-2,5-dihydro-1H-imidazole-5-carboxylate <=> (S)-Allantoin + CO2 (R06604, EC 4.1.1.97). Catalysed by 2-oxo-4-hydroxy-4-carboxy-5-ureidoimidazoline decarboxylase: U769_18180.
5) (S)-Allantoin <=> Allantoate. (S)-Allantoin + H2O <=> Allantoate (R02425, EC 3.5.2.5). Catalysed by allantoinase: U769_18175.
6) Allantoate <=> Urea. Allantoate + H2O <=> (S)-Ureidoglycolate + Urea (R02422, EC 3.5.3.4). Catalysed by allantoicase: U769_18185.

[Further reactions]
- D-Ribose 5-phosphate => 5-Phospho-alpha-D-ribose 1-diphosphate. ATP + D-Ribose 5-phosphate <=> AMP + 5-Phospho-alpha-D-ribose 1-diphosphate (R01049, EC 2.7.6.1). Catalysed by ribose-phosphate pyrophosphokinase: U769_25565.
- 1-(5'-Phosphoribosyl)-5-amino-4-imidazolecarboxamide <=> 5-Amino-4-imidazolecarboxyamide. 1-(5'-Phosphoribosyl)-5-amino-4-imidazolecarboxamide + Diphosphate <=> 5-Amino-4-imidazolecarboxyamide + 5-Phospho-alpha-D-ribose 1-diphosphate (R04378, EC 2.4.2.7). Catalysed by adenine phosphoribosyltransferase: U769_18045.
- AMP => Adenine. AMP + H2O <=> Adenine + D-Ribose 5-phosphate (R00182, EC 3.2.2.4). Catalysed by AMP nucleosidase: U769_04985; pyrimidine/purine-5'-nucleotide nucleosidase: U769_04270.
- Adenine => Hypoxanthine. Adenine + H2O <=> Hypoxanthine + Ammonia (R01244, EC 3.5.4.2). Catalysed by adenine deaminase: U769_00770.
- Hypoxanthine => IMP. IMP + Diphosphate <=> Hypoxanthine + 5-Phospho-alpha-D-ribose 1-diphosphate (R01132, EC 2.4.2.8). Catalysed by hypoxanthine phosphoribosyltransferase: U769_25435.
- dAMP <=> dADP. ATP + dAMP <=> ADP + dADP (R01547, EC 2.7.4.3). Catalysed by adenylate kinase: U769_06460.
- dAMP <=> Deoxyadenosine. dAMP + H2O <=> Deoxyadenosine + Orthophosphate (R02088, EC 3.1.3.5). Catalysed by 5'/3'-nucleotidase: U769_06765.
- AMP <=> Adenine. AMP + Diphosphate <=> Adenine + 5-Phospho-alpha-D-ribose 1-diphosphate (R00190, EC 2.4.2.7). Catalysed by adenine phosphoribosyltransferase: U769_18045.
- Adenosine <=> Adenine. Adenosine + Orthophosphate <=> Adenine + alpha-D-Ribose 1-phosphate (R01561, EC 2.4.2.1). Catalysed by purine-nucleoside/S-methyl-5'-thioadenosine phosphorylase / adenosine deaminase: U769_18415, U769_24895; purine/pyrimidine-nucleoside phosphorylase: U769_17875.
- Xanthine => Xanthosine 5'-phosphate. Xanthosine 5'-phosphate + Diphosphate <=> Xanthine + 5-Phospho-alpha-D-ribose 1-diphosphate (R02142, EC 2.4.2.22, 2.4.2.8). Catalysed by hypoxanthine phosphoribosyltransferase: U769_25435; xanthine phosphoribosyltransferase: U769_29150.
- Xanthosine 5'-phosphate => Xanthosine. Xanthosine 5'-phosphate + H2O <=> Xanthosine + Orthophosphate (R02719, EC 3.1.3.5). Catalysed by 5'/3'-nucleotidase: U769_06765.
- Xanthosine <=> Xanthine. Xanthosine + Orthophosphate <=> Xanthine + alpha-D-Ribose 1-phosphate (R02297, EC 2.4.2.1). Catalysed by purine/pyrimidine-nucleoside phosphorylase: U769_17875.
- (S)-Ureidoglycine => (S)-Ureidoglycolate. (S)-Ureidoglycine + H2O <=> (S)-Ureidoglycolate + Ammonia (R05554, EC 3.5.3.26). Catalysed by (S)-ureidoglycine aminohydrolase: U769_20060.
- (S)-Ureidoglycolate <=> Urea + Glyoxylate. (S)-Ureidoglycolate <=> Glyoxylate + Urea (R00776, EC 4.3.2.3). Catalysed by ureidoglycolate lyase: U769_18190.
- Urea => HCO3- + Ammonia. Urea + 2 H2O <=> HCO3- + 2 Ammonia (R13420, EC 3.5.1.5). Catalysed by urease subunit alpha: ureC (U769_26700); urease subunit beta: ureB (U769_26695); urease subunit gamma: ureA (U769_26685).
- Carbamoyl phosphate => HCO3- + Ammonia. ATP + Ammonia + HCO3- <=> ADP + Carbamoyl phosphate + H2O (R00150, EC 2.7.2.2). Catalysed by carbamate kinase: U769_28505.
- P1,P4-Bis(5'-adenosyl)tetraphosphate => ADP. P1,P4-Bis(5'-adenosyl)tetraphosphate + H2O <=> 2 ADP (R00125, EC 3.6.1.41). Catalysed by bis(5'-nucleosyl)-tetraphosphatase (symmetrical): U769_03020.
- ATP => AMP. ATP + H2O <=> AMP + Diphosphate (R00087, EC 3.6.1.9). Catalysed by nucleoside triphosphate diphosphatase: U769_21115.
- ATP => 3',5'-Cyclic AMP. ATP <=> 3',5'-Cyclic AMP + Diphosphate (R00089, EC 4.6.1.1). Catalysed by adenylate cyclase: U769_08825; adenylate cyclase, class 1: U769_29015.
- 3',5'-Cyclic AMP => AMP. 3',5'-Cyclic AMP + H2O <=> AMP (R00191, EC 3.1.4.53). Catalysed by 3',5'-cyclic-AMP phosphodiesterase: U769_27220.
- ATP => dATP. ATP + Formate <=> dATP + CO2 + H2O (R11634, EC 1.1.98.6). Catalysed by ribonucleoside-triphosphate reductase (formate): U769_16045.
- Guanine => GMP. GMP + Diphosphate <=> Guanine + 5-Phospho-alpha-D-ribose 1-diphosphate (R01229, EC 2.4.2.22, 2.4.2.8). Catalysed by hypoxanthine phosphoribosyltransferase: U769_25435; xanthine phosphoribosyltransferase: U769_29150.
- dGTP => dGMP. dGTP + H2O <=> dGMP + Diphosphate (R01855, EC 3.6.1.-). Catalysed by XTP/dITP diphosphohydrolase: U769_01995.
- dGMP <=> Deoxyguanosine. dGMP + H2O <=> Deoxyguanosine + Orthophosphate (R01968, EC 3.1.3.5). Catalysed by 5'/3'-nucleotidase: U769_06765.
- dGMP <=> dGDP. ATP + dGMP <=> ADP + dGDP (R02090, EC 2.7.4.8). Catalysed by guanylate kinase: U769_29335.
- N6-Succino-2-amino-2'-deoxyadenylate => dZMP. N6-Succino-2-amino-2'-deoxyadenylate <=> dZMP + Fumarate (R12851, EC 4.3.2.2). Catalysed by adenylosuccinate lyase: U769_12025, U769_07310, U769_07315.
- dZMP => dZDP. dZMP + ATP <=> dZDP + ADP (R12852, EC 2.7.4.8). Catalysed by guanylate kinase: U769_29335.
- dZDP => dZTP. dZDP + ATP <=> dZTP + ADP (R12853, EC 2.7.4.6). Catalysed by nucleoside-diphosphate kinase: U769_05835.
- dGTP => Deoxyguanosine. dGTP + H2O <=> Deoxyguanosine + Triphosphate (R01856, EC 3.1.5.1). Catalysed by dGTPase: U769_09710, U769_20135.
- GTP => GMP. GTP + H2O <=> GMP + Diphosphate (R00426, EC 3.6.1.9). Catalysed by nucleoside triphosphate diphosphatase: U769_21115.
- GTP => Guanosine 3'-diphosphate 5'-triphosphate. ATP + GTP <=> AMP + Guanosine 3'-diphosphate 5'-triphosphate (R00429, EC 2.7.6.5). Catalysed by GTP pyrophosphokinase: U769_21120; GTP diphosphokinase / guanosine-3',5'-bis(diphosphate) 3'-diphosphatase: U769_29345.
- Guanosine 3'-diphosphate 5'-triphosphate <=> Guanosine 3',5'-bis(diphosphate). Guanosine 3'-diphosphate 5'-triphosphate + H2O <=> Guanosine 3',5'-bis(diphosphate) + Orthophosphate (R03409, EC 3.6.1.11, 3.6.1.40). Catalysed by exopolyphosphatase / guanosine-5'-triphosphate,3'-diphosphate pyrophosphatase: U769_28855.
- Guanosine 3',5'-bis(diphosphate) <=> GDP. Guanosine 3',5'-bis(diphosphate) + H2O <=> GDP + Diphosphate (R00336, EC 3.1.7.2). Catalysed by GTP diphosphokinase / guanosine-3',5'-bis(diphosphate) 3'-diphosphatase: U769_29345.
- GTP => 3',5'-Cyclic GMP. GTP <=> 3',5'-Cyclic GMP + Diphosphate (R00434, EC 4.6.1.1). Catalysed by adenylate cyclase: U769_08825; adenylate cyclase, class 1: U769_29015.
- GTP => dGTP. GTP + Formate <=> dGTP + CO2 + H2O (R11633, EC 1.1.98.6). Catalysed by ribonucleoside-triphosphate reductase (formate): U769_16045.
- IDP <=> ITP. ATP + IDP <=> ADP + ITP (R00722, EC 2.7.4.6). Catalysed by nucleoside-diphosphate kinase: U769_05835.
- ITP => IMP. ITP + H2O <=> IMP + Diphosphate (R00720, EC 3.6.1.66). Catalysed by XTP/dITP diphosphohydrolase: U769_01995; nucleoside triphosphate diphosphatase: U769_21115.
- ADP-ribose => D-Ribose 5-phosphate. ADP-ribose + H2O <=> AMP + D-Ribose 5-phosphate (R01054, EC 3.6.1.13, 3.6.1.-). Catalysed by ADP-ribose diphosphatase: U769_27230; ADP compounds hydrolase: U769_28520.
- alpha-D-Ribose 1-phosphate <=> D-Ribose 5-phosphate (R01057, EC 5.4.2.2). Catalysed by phosphomannomutase / phosphoglucomutase: U769_29265.
- XTP => Xanthosine 5'-phosphate. XTP + H2O <=> Xanthosine 5'-phosphate + Diphosphate (R02720, EC 3.6.1.66). Catalysed by XTP/dITP diphosphohydrolase: U769_01995.
- dIDP <=> dITP. ATP + dIDP <=> ADP + dITP (R03530, EC 2.7.4.6). Catalysed by nucleoside-diphosphate kinase: U769_05835.
- dITP => 2'-Deoxyinosine 5'-phosphate. dITP + H2O <=> 2'-Deoxyinosine 5'-phosphate + Diphosphate (R03531, EC 3.6.1.66). Catalysed by XTP/dITP diphosphohydrolase: U769_01995.
- 3'-AMP => Adenosine. 3'-AMP + H2O <=> Adenosine + Orthophosphate (R01562, EC 3.1.3.6). Catalysed by 5'/3'-nucleotidase: U769_06765.
- Guanosine 3'-phosphate => Guanosine. Guanosine 3'-phosphate + H2O <=> Guanosine + Orthophosphate (R02148, EC 3.1.3.6). Catalysed by 5'/3'-nucleotidase: U769_06765.
- Sulfate => Adenylyl sulfate. ATP + Sulfate <=> Diphosphate + Adenylyl sulfate (R00529, EC 2.7.7.4). Catalysed by bifunctional enzyme CysN/CysC: U769_23900; sulfate adenylyltransferase subunit 2: U769_23905.
- Adenylyl sulfate => 3'-Phosphoadenylyl sulfate. ATP + Adenylyl sulfate <=> ADP + 3'-Phosphoadenylyl sulfate (R00509, EC 2.7.1.25). Catalysed by adenylylsulfate kinase: U769_18795; bifunctional enzyme CysN/CysC: U769_23900.

[Compounds on the reference map, across all species]
ATP; ADP; CO2; Ammonia; AMP; GDP; Glycine; DNA; GTP; RNA; Glyoxylate; 3'-Phosphoadenylyl sulfate; Adenosine 3',5'-bisphosphate; Sulfate; L-Glutamine; ITP; Urea; IDP; D-Ribose 5-phosphate; 5-Phospho-alpha-D-ribose 1-diphosphate; IMP; dATP; GMP; Adenine; Carbamoyl phosphate; dADP; Oxalate; Adenosine; Adenylyl sulfate; Guanine; Hypoxanthine; dGTP; HCO3-; Inosine; ADP-ribose; Deoxyguanosine; dAMP; dGDP; dGMP; Urate; Xanthine; Guanosine; Allantoate; Deoxyadenosine; 3',5'-Cyclic AMP; (S)-Ureidoglycolate; alpha-D-Ribose 1-phosphate; Xanthosine 5'-phosphate; XTP; Oxalureate; 3',5'-Cyclic GMP; Guanosine 3',5'-bis(diphosphate); P1,P4-Bis(5'-adenosyl)tetraphosphate; P1,P4-Bis(5'-guanosyl) tetraphosphate; dIDP; dITP; 3'-AMP; Oxamate; Xanthosine; (S)-Ureidoglycine; (R)(-)-Allantoin; (S)-Allantoin; 2',3'-Cyclic AMP; N-Formiminoglycine; 5-Phosphoribosylamine; Aminoimidazole ribotide; Adenosine tetraphosphate; Inosine 5'-tetraphosphate; N6-(1,2-Dicarboxyethyl)-AMP; 5'-Phosphoribosylglycinamide; 5-Amino-4-imidazolecarboxyamide; 5'-Phosphoribosyl-N-formylglycinamide; P1,P4-Bis(5'-xanthosyl) tetraphosphate; Guanosine 3'-diphosphate 5'-triphosphate; 2-(Formamido)-N1-(5'-phosphoribosyl)acetamidine; 1-(5'-Phosphoribosyl)-5-amino-4-imidazolecarboxamide; 1-(5'-Phosphoribosyl)-5-formamido-4-imidazolecarboxamide; 1-(5-Phospho-D-ribosyl)-5-amino-4-imidazolecarboxylate; 1-(5'-Phosphoribosyl)-5-amino-4-(N-succinocarboxamide)-imidazole; 5-Aminoimidazole; Deoxyinosine; Urate-3-ribonucleoside; 5-Ureido-4-imidazole carboxylate; 5-Amino-4-imidazole carboxylate; Acetyl adenylate; Guanosine 3'-phosphate; 2',3'-Cyclic GMP; Imidazolone; 2'-Deoxyinosine 5'-phosphate; P1,P3-Bis(5'-adenosyl) triphosphate; 5'-Benzoylphosphoadenosine; 5'-Butyrylphosphoinosine; 5-Hydroxyisourate; 5-Hydroxy-2-oxo-4-ureido-2,5-dihydro-1H-imidazole-5-carboxylate; 5-Carboxyamino-1-(5-phospho-D-ribosyl)imidazole; N6-Succino-2-amino-2'-deoxyadenylate; dZMP; dZDP; dZTP; 8-Hydroxyadenine; 2,8-Dihydroxyadenine

[Modules complete in this genome]
- De novo purine biosynthesis, PRPP + glutamine => IMP (M00048)
- Adenine ribonucleotide biosynthesis, IMP => ADP,ATP (M00049)
- Guanine ribonucleotide biosynthesis, IMP => GDP,GTP (M00050)
- Deoxyribonucleotide biosynthesis, ADP/GDP/CDP/UDP => dATP/dGTP/dCTP/dUTP (M00053)
- PRPP biosynthesis, ribose-5P => PRPP (M00005)
- Guanine ribonucleotide degradation, GMP => Urate (M00959)
- Adenine ribonucleotide degradation, AMP => Urate (M00958)

[Related pathways]
- Pentose phosphate pathway; Arginine biosynthesis; Alanine, aspartate and glutamate metabolism; Glycine, serine and threonine metabolism; Histidine metabolism; Glyoxylate and dicarboxylate metabolism; Thiamine metabolism; Riboflavin metabolism; Folate biosynthesis
